A KEGG organism pathway
Organism: Blattabacterium sp. (Nauphoeta cinerea) (Prokaryotes > Bacteria > Bacteroidota > Blattabacterium)
Genes are placed on KEGG's reference pathway by orthology. The organism may not use every step.

[Reaction sequence 1]
(1) Acetyl-[acyl-carrier protein] + Malonyl-[acyl-carrier protein] => Acetoacetyl-[acp]. Acetyl-[acyl-carrier protein] + Malonyl-[acyl-carrier protein] <=> Acetoacetyl-[acp] + CO2 + Acyl-carrier protein (R04355, EC 2.3.1.179). Catalysed by 3-oxoacyl-[acyl-carrier-protein] synthase II: K645_406.
(2) Acetoacetyl-[acp] => (3R)-3-Hydroxybutanoyl-[acyl-carrier protein]. (3R)-3-Hydroxybutanoyl-[acyl-carrier protein] + NADP+ <=> Acetoacetyl-[acp] + NADPH + H+ (R04533, EC 1.1.1.100). Catalysed by 3-oxoacyl-[acyl-carrier protein] reductase: K645_296.
(3) (3R)-3-Hydroxybutanoyl-[acyl-carrier protein] => But-2-enoyl-[acyl-carrier protein]. (3R)-3-Hydroxybutanoyl-[acyl-carrier protein] <=> But-2-enoyl-[acyl-carrier protein] + H2O (R04428, EC 4.2.1.59). Catalysed by UDP-3-O-[3-hydroxymyristoyl] N-acetylglucosamine deacetylase / 3-hydroxyacyl-[acyl-carrier-protein] dehydratase: K645_211.
(4) But-2-enoyl-[acyl-carrier protein] => Butyryl-[acp]. Butyryl-[acp] + NAD+ <=> But-2-enoyl-[acyl-carrier protein] + NADH + H+ (R04429, EC 1.3.1.9). Catalysed by enoyl-[acyl-carrier protein] reductase I: K645_1606. Alternatively: Butyryl-[acp] + NADP+ <=> But-2-enoyl-[acyl-carrier protein] + NADPH + H+ (R04430, EC 1.3.1.10). Catalysed by enoyl-[acyl-carrier protein] reductase I: K645_1606.
(5) Butyryl-[acp] + Malonyl-[acyl-carrier protein] => 3-Oxohexanoyl-[acp]. Butyryl-[acp] + Malonyl-[acyl-carrier protein] <=> 3-Oxohexanoyl-[acp] + CO2 + Acyl-carrier protein (R04952, EC 2.3.1.179). Catalysed by 3-oxoacyl-[acyl-carrier-protein] synthase II: K645_406.
(6) 3-Oxohexanoyl-[acp] => (3R)-3-Hydroxyhexanoyl-[acyl-carrier protein]. (3R)-3-Hydroxyhexanoyl-[acyl-carrier protein] + NADP+ <=> 3-Oxohexanoyl-[acp] + NADPH + H+ (R04953, EC 1.1.1.100). Catalysed by 3-oxoacyl-[acyl-carrier protein] reductase: K645_296.
(7) (3R)-3-Hydroxyhexanoyl-[acyl-carrier protein] => trans-Hex-2-enoyl-[acp]. (3R)-3-Hydroxyhexanoyl-[acyl-carrier protein] <=> trans-Hex-2-enoyl-[acp] + H2O (R04954, EC 4.2.1.59). Catalysed by UDP-3-O-[3-hydroxymyristoyl] N-acetylglucosamine deacetylase / 3-hydroxyacyl-[acyl-carrier-protein] dehydratase: K645_211.
(8) trans-Hex-2-enoyl-[acp] => Hexanoyl-[acp]. Hexanoyl-[acp] + NAD+ <=> trans-Hex-2-enoyl-[acp] + NADH + H+ (R04955, EC 1.3.1.9). Catalysed by enoyl-[acyl-carrier protein] reductase I: K645_1606. Alternatively: Hexanoyl-[acp] + NADP+ <=> trans-Hex-2-enoyl-[acp] + NADPH + H+ (R04956, EC 1.3.1.10). Catalysed by enoyl-[acyl-carrier protein] reductase I: K645_1606.
(9) Hexanoyl-[acp] + Malonyl-[acyl-carrier protein] => 3-Oxooctanoyl-[acp]. Hexanoyl-[acp] + Malonyl-[acyl-carrier protein] <=> 3-Oxooctanoyl-[acp] + CO2 + Acyl-carrier protein (R04957, EC 2.3.1.179). Catalysed by 3-oxoacyl-[acyl-carrier-protein] synthase II: K645_406.
(10) 3-Oxooctanoyl-[acp] => (3R)-3-Hydroxyoctanoyl-[acyl-carrier protein]. (3R)-3-Hydroxyoctanoyl-[acyl-carrier protein] + NADP+ <=> 3-Oxooctanoyl-[acp] + NADPH + H+ (R04536, EC 1.1.1.100). Catalysed by 3-oxoacyl-[acyl-carrier protein] reductase: K645_296.
(11) (3R)-3-Hydroxyoctanoyl-[acyl-carrier protein] => trans-Oct-2-enoyl-[acp]. (3R)-3-Hydroxyoctanoyl-[acyl-carrier protein] <=> trans-Oct-2-enoyl-[acp] + H2O (R04537, EC 4.2.1.59). Catalysed by UDP-3-O-[3-hydroxymyristoyl] N-acetylglucosamine deacetylase / 3-hydroxyacyl-[acyl-carrier-protein] dehydratase: K645_211.
(12) trans-Oct-2-enoyl-[acp] => Octanoyl-[acp]. Octanoyl-[acp] + NAD+ <=> trans-Oct-2-enoyl-[acp] + NADH + H+ (R04958, EC 1.3.1.9). Catalysed by enoyl-[acyl-carrier protein] reductase I: K645_1606. Alternatively: Octanoyl-[acp] + NADP+ <=> trans-Oct-2-enoyl-[acp] + NADPH + H+ (R04959, EC 1.3.1.10). Catalysed by enoyl-[acyl-carrier protein] reductase I: K645_1606.
(13) Octanoyl-[acp] + Malonyl-[acyl-carrier protein] => 3-Oxodecanoyl-[acp]. Octanoyl-[acp] + Malonyl-[acyl-carrier protein] <=> 3-Oxodecanoyl-[acp] + CO2 + Acyl-carrier protein (R04960, EC 2.3.1.179). Catalysed by 3-oxoacyl-[acyl-carrier-protein] synthase II: K645_406.
(14) 3-Oxodecanoyl-[acp] => (3R)-3-Hydroxydecanoyl-[acyl-carrier protein]. (3R)-3-Hydroxydecanoyl-[acyl-carrier protein] + NADP+ <=> 3-Oxodecanoyl-[acp] + NADPH (R04534, EC 1.1.1.100). Catalysed by 3-oxoacyl-[acyl-carrier protein] reductase: K645_296.
(15) (3R)-3-Hydroxydecanoyl-[acyl-carrier protein] => trans-Dec-2-enoyl-[acp]. (3R)-3-Hydroxydecanoyl-[acyl-carrier protein] <=> trans-Dec-2-enoyl-[acp] + H2O (R04535, EC 4.2.1.59). Catalysed by UDP-3-O-[3-hydroxymyristoyl] N-acetylglucosamine deacetylase / 3-hydroxyacyl-[acyl-carrier-protein] dehydratase: K645_211.
(16) trans-Dec-2-enoyl-[acp] => Decanoyl-[acp]. Decanoyl-[acp] + NAD+ <=> trans-Dec-2-enoyl-[acp] + NADH + H+ (R04961, EC 1.3.1.9). Catalysed by enoyl-[acyl-carrier protein] reductase I: K645_1606. Alternatively: Decanoyl-[acp] + NADP+ <=> trans-Dec-2-enoyl-[acp] + NADPH + H+ (R04962, EC 1.3.1.10). Catalysed by enoyl-[acyl-carrier protein] reductase I: K645_1606.
(17) Decanoyl-[acp] + Malonyl-[acyl-carrier protein] => 3-Oxododecanoyl-[acp]. Decanoyl-[acp] + Malonyl-[acyl-carrier protein] <=> 3-Oxododecanoyl-[acp] + CO2 + Acyl-carrier protein (R04963, EC 2.3.1.179). Catalysed by 3-oxoacyl-[acyl-carrier-protein] synthase II: K645_406.
(18) 3-Oxododecanoyl-[acp] => (3R)-3-Hydroxydodecanoyl-[acyl-carrier protein]. (3R)-3-Hydroxydodecanoyl-[acyl-carrier protein] + NADP+ <=> 3-Oxododecanoyl-[acp] + NADPH + H+ (R04964, EC 1.1.1.100). Catalysed by 3-oxoacyl-[acyl-carrier protein] reductase: K645_296.
(19) (3R)-3-Hydroxydodecanoyl-[acyl-carrier protein] => trans-Dodec-2-enoyl-[acp]. (3R)-3-Hydroxydodecanoyl-[acyl-carrier protein] <=> trans-Dodec-2-enoyl-[acp] + H2O (R04965, EC 4.2.1.59). Catalysed by UDP-3-O-[3-hydroxymyristoyl] N-acetylglucosamine deacetylase / 3-hydroxyacyl-[acyl-carrier-protein] dehydratase: K645_211.
(20) trans-Dodec-2-enoyl-[acp] => Dodecanoyl-[acyl-carrier protein]. Dodecanoyl-[acyl-carrier protein] + NAD+ <=> trans-Dodec-2-enoyl-[acp] + NADH + H+ (R04724, EC 1.3.1.9). Catalysed by enoyl-[acyl-carrier protein] reductase I: K645_1606. Alternatively: Dodecanoyl-[acyl-carrier protein] + NADP+ <=> trans-Dodec-2-enoyl-[acp] + NADPH + H+ (R04725, EC 1.3.1.10). Catalysed by enoyl-[acyl-carrier protein] reductase I: K645_1606.
(21) Dodecanoyl-[acyl-carrier protein] + Malonyl-[acyl-carrier protein] => 3-Oxotetradecanoyl-[acp]. Dodecanoyl-[acyl-carrier protein] + Malonyl-[acyl-carrier protein] <=> 3-Oxotetradecanoyl-[acp] + CO2 + Acyl-carrier protein (R04726, EC 2.3.1.179). Catalysed by 3-oxoacyl-[acyl-carrier-protein] synthase II: K645_406.
(22) 3-Oxotetradecanoyl-[acp] => (3R)-3-Hydroxytetradecanoyl-[acyl-carrier protein]. (3R)-3-Hydroxytetradecanoyl-[acyl-carrier protein] + NADP+ <=> 3-Oxotetradecanoyl-[acp] + NADPH + H+ (R04566, EC 1.1.1.100). Catalysed by 3-oxoacyl-[acyl-carrier protein] reductase: K645_296.
(23) (3R)-3-Hydroxytetradecanoyl-[acyl-carrier protein] => trans-Tetradec-2-enoyl-[acp]. (3R)-3-Hydroxytetradecanoyl-[acyl-carrier protein] <=> trans-Tetradec-2-enoyl-[acp] + H2O (R04568, EC 4.2.1.59). Catalysed by UDP-3-O-[3-hydroxymyristoyl] N-acetylglucosamine deacetylase / 3-hydroxyacyl-[acyl-carrier-protein] dehydratase: K645_211.
(24) trans-Tetradec-2-enoyl-[acp] => Tetradecanoyl-[acp]. Tetradecanoyl-[acp] + NAD+ <=> trans-Tetradec-2-enoyl-[acp] + NADH + H+ (R04966, EC 1.3.1.9). Catalysed by enoyl-[acyl-carrier protein] reductase I: K645_1606. Alternatively: Tetradecanoyl-[acp] + NADP+ <=> trans-Tetradec-2-enoyl-[acp] + NADPH + H+ (R04967, EC 1.3.1.10). Catalysed by enoyl-[acyl-carrier protein] reductase I: K645_1606.
(25) Tetradecanoyl-[acp] + Malonyl-[acyl-carrier protein] => 3-Oxohexadecanoyl-[acp]. Tetradecanoyl-[acp] + Malonyl-[acyl-carrier protein] <=> 3-Oxohexadecanoyl-[acp] + CO2 + Acyl-carrier protein (R04968, EC 2.3.1.179). Catalysed by 3-oxoacyl-[acyl-carrier-protein] synthase II: K645_406.
(26) 3-Oxohexadecanoyl-[acp] => (3R)-3-Hydroxypalmitoyl-[acyl-carrier protein]. (3R)-3-Hydroxypalmitoyl-[acyl-carrier protein] + NADP+ <=> 3-Oxohexadecanoyl-[acp] + NADPH + H+ (R04543, EC 1.1.1.100). Catalysed by 3-oxoacyl-[acyl-carrier protein] reductase: K645_296.
(27) (3R)-3-Hydroxypalmitoyl-[acyl-carrier protein] => trans-Hexadec-2-enoyl-[acp]. (3R)-3-Hydroxypalmitoyl-[acyl-carrier protein] <=> trans-Hexadec-2-enoyl-[acp] + H2O (R04544, EC 4.2.1.59). Catalysed by UDP-3-O-[3-hydroxymyristoyl] N-acetylglucosamine deacetylase / 3-hydroxyacyl-[acyl-carrier-protein] dehydratase: K645_211.
(28) trans-Hexadec-2-enoyl-[acp] => Hexadecanoyl-[acp]. Hexadecanoyl-[acp] + NAD+ <=> trans-Hexadec-2-enoyl-[acp] + NADH + H+ (R04969, EC 1.3.1.9). Catalysed by enoyl-[acyl-carrier protein] reductase I: K645_1606. Alternatively: Hexadecanoyl-[acp] + NADP+ <=> trans-Hexadec-2-enoyl-[acp] + NADPH + H+ (R04970, EC 1.3.1.10). Catalysed by enoyl-[acyl-carrier protein] reductase I: K645_1606.

[Reaction sequence 2 (genes listed for only part of it)]
(1) Acetyl-CoA => Malonyl-CoA. ATP + Acetyl-CoA + HCO3- <=> ADP + Orthophosphate + Malonyl-CoA (R00742, EC 6.4.1.2). Catalysed by acetyl-CoA carboxylase, biotin carboxylase subunit: K645_2451; acetyl-CoA carboxylase carboxyl transferase subunit alpha: K645_761; acetyl-CoA carboxylase carboxyl transferase subunit beta: K645_2251; acetyl-CoA carboxylase biotin carboxyl carrier protein: K645_2446.
(2) Malonyl-CoA => Malonyl-[acyl-carrier protein]. Malonyl-CoA + Acyl-carrier protein <=> CoA + Malonyl-[acyl-carrier protein] (R01626, EC 2.3.1.39). Catalysed by [acyl-carrier-protein] S-malonyltransferase: K645_2536.
(3) From the substrate of step 1: Acetyl-CoA => Acetyl-[acyl-carrier protein]. Reaction R01624. No gene is listed for this step.
(4) Acetyl-[acyl-carrier protein] + Malonyl-[acyl-carrier protein] => Acetoacetyl-[acp]. Reaction R04355 (K645_406), as in step 1 of reaction sequence 1.
* Alternative to steps 3-4: Acetyl-CoA + Malonyl-[acyl-carrier protein] => Acetoacetyl-[acp]. Acetyl-CoA + Malonyl-[acyl-carrier protein] <=> Acetoacetyl-[acp] + CoA + CO2 (R10707, EC 2.3.1.180). Catalysed by 3-oxoacyl-[acyl-carrier-protein] synthase III: K645_556.

[Further reactions]
* Hexadecanoyl-[acp] => 3-Oxostearoyl-[acp]. Hexadecanoyl-[acp] + Malonyl-[acyl-carrier protein] <=> 3-Oxostearoyl-[acp] + Acyl-carrier protein + CO2 (R07762, EC 2.3.1.179). Catalysed by 3-oxoacyl-[acyl-carrier-protein] synthase II: K645_406.
* 3-Oxostearoyl-[acp] => (3R)-3-Hydroxyoctadecanoyl-[acyl-carrier protein]. 3-Oxostearoyl-[acp] + NADPH + H+ <=> (3R)-3-Hydroxyoctadecanoyl-[acyl-carrier protein] + NADP+ (R07763, EC 1.1.1.100). Catalysed by 3-oxoacyl-[acyl-carrier protein] reductase: K645_296.
* (2E)-Octadecenoyl-[acp] => Octadecanoyl-[acyl-carrier protein]. (2E)-Octadecenoyl-[acp] + NADH + H+ <=> Octadecanoyl-[acyl-carrier protein] + NAD+ (R07765, EC 1.3.1.9). Catalysed by enoyl-[acyl-carrier protein] reductase I: K645_1606.

The pathway described above: Fatty acid metabolism - Blattabacterium sp. (Nauphoeta cinerea)
KEGG pathway blu01212
Class: Pathway map

[Modules complete in this genome]
* Fatty acid biosynthesis, initiation (M00082)
* Fatty acid biosynthesis, elongation (M00083)
